One subsystem of REL (aakashsur/AG3C), a genome-scale metabolic model of Escherichia coli str. K-12 substr. MG1655: 296 reactions and 222 genes (part 1 of 2).

- 1,2-Diacyl-sn-glycerol (didodecanoyl, n-C12:0) [periplasm] → 1,2-Diacyl-sn-glycerol (didodecanoyl, n-C12:0) [cytosol]. _1,2 diacylglycerol transport via flipping (periplasm to cytoplasm, n-C12:0), no gene assigned.
- 1,2-Diacyl-sn-glycerol (ditetradecanoyl, n-C14:0) [periplasm] → 1,2-Diacyl-sn-glycerol (ditetradecanoyl, n-C14:0) [cytosol]. _1,2 diacylglycerol transport via flipping (periplasm to cytoplasm, n-C14:0), no gene assigned.
- 1,2-Diacyl-sn-glycerol (ditetradec-7-enoyl, n-C14:1) [periplasm] → 1,2-Diacyl-sn-glycerol (ditetradec-7-enoyl, n-C14:1) [cytosol]. _1,2 diacylglycerol transport via flipping (periplasm to cytoplasm, n-C14:1), no gene assigned.
- 1,2-Diacyl-sn-glycerol (dihexadecanoyl, n-C16:0) [periplasm] → 1,2-Diacyl-sn-glycerol (dihexadecanoyl, n-C16:0) [cytosol]. _1,2 diacylglycerol transport via flipping (periplasm to cytoplasm, n-C16:0), no gene assigned.
- 1,2-Diacyl-sn-glycerol (dihexadec-9-enoyl, n-C16:1) [periplasm] → 1,2-Diacyl-sn-glycerol (dihexadec-9-enoyl, n-C16:1) [cytosol]. _1,2 diacylglycerol transport via flipping (periplasm to cytoplasm, n-C16:1), no gene assigned.
- 1,2-Diacyl-sn-glycerol (dioctadecanoyl, n-C18:0) [periplasm] → 1,2-Diacyl-sn-glycerol (dioctadecanoyl, n-C18:0) [cytosol]. _1,2 diacylglycerol transport via flipping (periplasm to cytoplasm, n-C18:0), no gene assigned.
- 1,2-Diacyl-sn-glycerol (dioctadec-11-enoyl, n-C18:1) [periplasm] → 1,2-Diacyl-sn-glycerol (dioctadec-11-enoyl, n-C18:1) [cytosol]. _1,2 diacylglycerol transport via flipping (periplasm to cytoplasm, n-C18:1), no gene assigned.
- (R)-Propane-1,2-diol [periplasm] ⇌ (R)-Propane-1,2-diol [cytosol]. (R)-Propane-1,2-diol facilitated transport (periplasm), no gene assigned.
- (S)-Propane-1,2-diol [periplasm] ⇌ (S)-Propane-1,2-diol [cytosol]. (S)-Propane-1,2-diol facilitated transport (periplasm), no gene assigned.
- H2O [cytosol] + ATP [cytosol] + 1,4-alpha-D-glucan [periplasm] → Phosphate [cytosol] + ADP [cytosol] + 1,4-alpha-D-glucan [cytosol] + H+ [cytosol]. _1,4-alpha-D-glucan transport via ABC system (periplasm), encoded by (malK [b4035]) and (malG [b4032]) and (malF [b4033]) and (malE [b4034]).
- 2,3-diaminopropionate [periplasm] + H+ [periplasm] → H+ [cytosol] + 2,3-diaminopropionate [cytosol]. _2,3-diaminopropionate transport in via proton symport, no gene assigned.
- 2-dodecanoyl-sn-glycerol 3-phosphate [periplasm] → 2-dodecanoyl-sn-glycerol 3-phosphate [cytosol]. _2-Acyl-sn-glycero-3-phosphatidate (n-C12:0) transporter via facilitated diffusion (periplasm), encoded by lplT [b2835].
- 2-tetradecanoyl-sn-glycerol 3-phosphate [periplasm] → 2-tetradecanoyl-sn-glycerol 3-phosphate [cytosol]. _2-Acyl-sn-glycero-3-phosphatidate (n-C14:0) transporter via facilitated diffusion (periplasm), encoded by lplT [b2835].
- 2-tetradec-7-enoyl-sn-glycerol 3-phosphate [periplasm] → 2-tetradec-7-enoyl-sn-glycerol 3-phosphate [cytosol]. _2-Acyl-sn-glycero-3-phosphatidate (n-C14:1) transporter via facilitated diffusion (periplasm), encoded by lplT [b2835].
- 2-hexadecanoyl-sn-glycerol 3-phosphate [periplasm] → 2-hexadecanoyl-sn-glycerol 3-phosphate [cytosol]. _2-Acyl-sn-glycero-3-phosphatidate (n-C16:0) transporter via facilitated diffusion (periplasm), encoded by lplT [b2835].
- 2-hexadec-9-enoyl-sn-glycerol 3-phosphate [periplasm] → 2-hexadec-9-enoyl-sn-glycerol 3-phosphate [cytosol]. _2-Acyl-sn-glycero-3-phosphatidate (n-C16:1) transporter via facilitated diffusion (periplasm), encoded by lplT [b2835].
- 2-octadecanoyl-sn-glycerol 3-phosphate [periplasm] → 2-octadecanoyl-sn-glycerol 3-phosphate [cytosol]. _2-Acyl-sn-glycero-3-phosphatidate (n-C18:0) transporter via facilitated diffusion (periplasm), encoded by lplT [b2835].
- 2-octadec-11-enoyl-sn-glycerol 3-phosphate [periplasm] → 2-octadec-11-enoyl-sn-glycerol 3-phosphate [cytosol]. _2-Acyl-sn-glycero-3-phosphatidate (n-C18:1) transporter via facilitated diffusion (periplasm), encoded by lplT [b2835].
- 2-Acyl-sn-glycero-3-phosphoethanolamine (n-C12:0) [periplasm] → 2-Acyl-sn-glycero-3-phosphoethanolamine (n-C12:0) [cytosol]. _2-Acyl-sn-glycero-3-phosphoethanolamine (n-C12:0) transporter via facilitated diffusion (periplasm), encoded by lplT [b2835].
- 2-Acyl-sn-glycero-3-phosphoethanolamine (n-C14:0) [periplasm] → 2-Acyl-sn-glycero-3-phosphoethanolamine (n-C14:0) [cytosol]. _2-Acyl-sn-glycero-3-phosphoethanolamine (n-C14:0) transporter via facilitated diffusion (periplasm), encoded by lplT [b2835].
- 2-Acyl-sn-glycero-3-phosphoethanolamine (n-C14:1) [periplasm] → 2-Acyl-sn-glycero-3-phosphoethanolamine (n-C14:1) [cytosol]. _2-Acyl-sn-glycero-3-phosphoethanolamine (n-C14:1) transporter via facilitated diffusion (periplasm), encoded by lplT [b2835].
- 2-Acyl-sn-glycero-3-phosphoethanolamine (n-C16:0) [periplasm] → 2-Acyl-sn-glycero-3-phosphoethanolamine (n-C16:0) [cytosol]. _2-Acyl-sn-glycero-3-phosphoethanolamine (n-C16:0) transporter via facilitated diffusion (periplasm), encoded by lplT [b2835].
- 2-Acyl-sn-glycero-3-phosphoethanolamine (n-C16:1) [periplasm] → 2-Acyl-sn-glycero-3-phosphoethanolamine (n-C16:1) [cytosol]. _2-Acyl-sn-glycero-3-phosphoethanolamine (n-C16:1) transporter via facilitated diffusion (periplasm), encoded by lplT [b2835].
- 2-Acyl-sn-glycero-3-phosphoethanolamine (n-C18:0) [periplasm] → 2-Acyl-sn-glycero-3-phosphoethanolamine (n-C18:0) [cytosol]. _2-Acyl-sn-glycero-3-phosphoethanolamine (n-C18:0) transporter via facilitated diffusion (periplasm), encoded by lplT [b2835].
- 2-Acyl-sn-glycero-3-phosphoethanolamine (n-C18:1) [periplasm] → 2-Acyl-sn-glycero-3-phosphoethanolamine (n-C18:1) [cytosol]. _2-Acyl-sn-glycero-3-phosphoethanolamine (n-C18:1) transporter via facilitated diffusion (periplasm), encoded by lplT [b2835].
- 2-Acyl-sn-glycero-3-phosphoglycerol (n-C12:0) [periplasm] → 2-Acyl-sn-glycero-3-phosphoglycerol (n-C12:0) [cytosol]. _2-Acyl-sn-glycero-3-phosphoglycerol (n-C12:0) transporter via facilitated diffusion (periplasm), encoded by lplT [b2835].
- 2-Acyl-sn-glycero-3-phosphoglycerol (n-C14:0) [periplasm] → 2-Acyl-sn-glycero-3-phosphoglycerol (n-C14:0) [cytosol]. _2-Acyl-sn-glycero-3-phosphoglycerol (n-C14:0) transporter via facilitated diffusion (periplasm), encoded by lplT [b2835].
- 2-Acyl-sn-glycero-3-phosphoglycerol (n-C14:1) [periplasm] → 2-Acyl-sn-glycero-3-phosphoglycerol (n-C14:1) [cytosol]. _2-Acyl-sn-glycero-3-phosphoglycerol (n-C14:1) transporter via facilitated diffusion (periplasm), encoded by lplT [b2835].
- 2-Acyl-sn-glycero-3-phosphoglycerol (n-C16:0) [periplasm] → 2-Acyl-sn-glycero-3-phosphoglycerol (n-C16:0) [cytosol]. _2-Acyl-sn-glycero-3-phosphoglycerol (n-C16:0) transporter via facilitated diffusion (periplasm), encoded by lplT [b2835].
- 2-Acyl-sn-glycero-3-phosphoglycerol (n-C16:1) [periplasm] → 2-Acyl-sn-glycero-3-phosphoglycerol (n-C16:1) [cytosol]. _2-Acyl-sn-glycero-3-phosphoglycerol (n-C16:1) transporter via facilitated diffusion (periplasm), encoded by lplT [b2835].
- 2-Acyl-sn-glycero-3-phosphoglycerol (n-C18:0) [periplasm] → 2-Acyl-sn-glycero-3-phosphoglycerol (n-C18:0) [cytosol]. _2-Acyl-sn-glycero-3-phosphoglycerol (n-C18:0) transporter via facilitated diffusion (periplasm), encoded by lplT [b2835].
- 2-Acyl-sn-glycero-3-phosphoglycerol (n-C18:1) [periplasm] → 2-Acyl-sn-glycero-3-phosphoglycerol (n-C18:1) [cytosol]. _2-Acyl-sn-glycero-3-phosphoglycerol (n-C18:1) transporter via facilitated diffusion (periplasm), encoded by lplT [b2835].
- H+ [periplasm] + 5-Dehydro-D-gluconate [periplasm] ⇌ H+ [cytosol] + 5-Dehydro-D-gluconate [cytosol]. _5-Dehydro-D-gluconate transport via proton symport, reversible (periplasm), encoded by idnT [b4265].
- Acetoacetate [periplasm] + H+ [periplasm] ⇌ H+ [cytosol] + Acetoacetate [cytosol]. acetoacetate transport via proton symport  (periplasm), encoded by atoE [b2223].
- Acetaldehyde [periplasm] ⇌ Acetaldehyde [cytosol]. acetaldehyde reversible transport (periplasm), spontaneous (no gene).
- Phosphoenolpyruvate [cytosol] + N-Acetyl-D-glucosamine [periplasm] → Pyruvate [cytosol] + N-Acetyl-D-glucosamine 6-phosphate [cytosol]. N-Acetyl-D-glucosamine transport via PEP:Pyr PTS  (periplasm), encoded by (ptsH [b2415]) and (crr [b2417]) and (ptsI [b2416]) and (ptsG [b1101]) or (ptsH [b2415]) and (nagE [b0679]) and (ptsI [b2416]).
- H+ [periplasm] + Pyruvate [periplasm] ⇌ H+ [cytosol] + Pyruvate [cytosol]. pyruvate reversible transport via proton symport (periplasm), no gene assigned.
- Phosphoenolpyruvate [cytosol] + N-Acetyl-D-mannosamine [periplasm] → N-Acetyl-D-mannosamine 6-phosphate [cytosol] + Pyruvate [cytosol]. N-acetyl-D-mannosamine transport via PTS  (periplasm), encoded by (ptsH [b2415]) and (ptsI [b2416]) and (manY [b1818]) and (manZ [b1819]) and (manX [b1817]).
- Phosphoenolpyruvate [cytosol] + N-Acetylmuramate [periplasm] → Pyruvate [cytosol] + N-acetylmuramate 6-phosphate [cytosol]. N-acetylmuramate transport via PEP:Pyr PTS (periplasm), encoded by (ptsH [b2415]) and (murP [b2429]) and (crr [b2417]) and (ptsI [b2416]).
- H+ [periplasm] + N-Acetylneuraminate [periplasm] → N-Acetylneuraminate [cytosol] + H+ [cytosol]. N-acetylneuraminate proton symport (periplasm), encoded by nanT [b3224].
- O-Acetyl-L-serine [cytosol] → O-Acetyl-L-serine [periplasm]. O-Acetyl-L-serine export via facilitated transport, encoded by (eamB [b2578]) or (eamA [b1533]).
- H+ [periplasm] + Acetate [periplasm] ⇌ Acetate [cytosol] + H+ [cytosol]. acetate reversible transport via proton symport (periplasm), no gene assigned.
- Sodium [periplasm] + Acetate [periplasm] → Sodium [cytosol] + Acetate [cytosol]. Na+/Acetate symport (periplasm), encoded by actP [b4067].
- H+ [periplasm] + Adenine [periplasm] ⇌ H+ [cytosol] + Adenine [cytosol]. adenine transport via proton symport (reversible) (periplasm), encoded by xanP [b3654].
- H+ [periplasm] + Adenosine [periplasm] → H+ [cytosol] + Adenosine [cytosol]. adenosine transport in via proton symport (periplasm), encoded by (nupG [b2964]) or (nupC [b2393]).
- H2O [cytosol] + Adenosylcobalamin [periplasm] + ATP [cytosol] → Phosphate [cytosol] + ADP [cytosol] + Adenosylcobalamin [cytosol] + H+ [cytosol]. Adenosylcobalamin transport via ABC system (periplasm), encoded by (btuD [b1709]) and (btuF [b0158]) and (btuC [b1711]).
- 2-Oxoglutarate [periplasm] + H+ [periplasm] ⇌ 2-Oxoglutarate [cytosol] + H+ [cytosol]. _2-oxoglutarate reversible transport via symport (periplasm), encoded by kgtP [b2587].
- H2O [cytosol] + ATP [cytosol] + D-Alanyl-D-alanine [periplasm] → Phosphate [cytosol] + ADP [cytosol] + H+ [cytosol] + D-Alanyl-D-alanine [cytosol]. D-alanyl-D-alanine (DalaDala) transport via ABC system (periplasm), encoded by (ddpD [b1484]) and (ddpC [b1485]) and (ddpB [b1486]) and (ddpF [b1483]) and (ddpA [b1487]) or (dppB [b3543]) and (dppF [b3540]) and (dppD [b3541]) and (dppC [b3542]) and (dppA [b3544]).
- H2O [cytosol] + L-Alanine [periplasm] + ATP [cytosol] → Phosphate [cytosol] + L-Alanine [cytosol] + ADP [cytosol] + H+ [cytosol]. L-alanine transport via ABC system (periplasm), encoded by (livG [b3455]) and (livH [b3457]) and (livJ [b3460]) and (livF [b3454]) and (livM [b3456]).
- H+ [periplasm] + L-Alanine [periplasm] → H+ [cytosol] + L-Alanine [cytosol]. L-alanine transport in via proton symport (periplasm), encoded by cycA [b4208].
- L-Alanine [periplasm] + Sodium [periplasm] → Sodium [cytosol] + L-Alanine [cytosol]. L-alanine transport in via sodium symport (periplasm), encoded by yaaJ [b0007].
- Allantoin [periplasm] + H+ [periplasm] ⇌ H+ [cytosol] + Allantoin [cytosol]. allantoin transport in via proton symport (periplasm), encoded by allW [b0511].
- D-Allose [periplasm] + H2O [cytosol] + ATP [cytosol] → Phosphate [cytosol] + D-Allose [cytosol] + ADP [cytosol] + H+ [cytosol]. D-allose transport via ABC system (periplasm), encoded by (alsA [b4087]) and (alsC [b4086]) and (alsB [b4088]).
- H2O [cytosol] + Aerobactin [periplasm] + ATP [cytosol] → Phosphate [cytosol] + ADP [cytosol] + H+ [cytosol] + Aerobactin [cytosol]. aerobactin transport via ABC system (periplasm), encoded by (fhuD [b0152]) and (fhuB [b0153]) and (fhuC [b0151]).
- L-Ascorbate [periplasm] + Phosphoenolpyruvate [cytosol] → Pyruvate [cytosol] + L-ascorbate-6-phosphate [cytosol]. L-ascorbate transport via PEP:Pyr PTS (periplasm), encoded by (ptsH [b2415]) and (ulaB [b4194]) and (ptsI [b2416]) and (ulaA [b4193]) and (ulaC [b4195]).
- H2O [cytosol] + L-Asparagine [periplasm] + ATP [cytosol] → Phosphate [cytosol] + L-Asparagine [cytosol] + ADP [cytosol] + H+ [cytosol]. L-asparagine transport via ABC system (periplasm), no gene assigned.
- H+ [periplasm] + L-Asparagine [periplasm] ⇌ H+ [cytosol] + L-Asparagine [cytosol]. L-asparagine reversible transport via proton symport (periplasm), encoded by ansP [b1453].
- H2O [cytosol] + ATP [cytosol] + arsenite [cytosol] → Phosphate [cytosol] + arsenite [periplasm] + ADP [cytosol] + H+ [cytosol]. arsenite efflux via ATP hydrolysis (periplasm) (EC 3.6.3.16), encoded by arsB [b3502].
- L-Aspartate [periplasm] + 2 H+ [periplasm] → L-Aspartate [cytosol] + 2 H+ [cytosol]. Aspartate transport via proton symport (2 H) (periplasm), encoded by dctA [b3528]. Closed in the default model.
- 3 H+ [periplasm] + L-Aspartate [periplasm] → 3 H+ [cytosol] + L-Aspartate [cytosol]. L-asparate transport via proton symport (3 H) (periplasm), encoded by (dcuA [b4138]) or (dcuB [b4123]).
- H+ [periplasm] + L-Aspartate [periplasm] → L-Aspartate [cytosol] + H+ [cytosol]. L-aspartate transport in via proton symport (periplasm), encoded by gltP [b4077].
- H+ [periplasm] + beta-Alanine [periplasm] → H+ [cytosol] + beta-Alanine [cytosol]. beta-alanine transport in via proton symport (periplasm), encoded by cycA [b4208].
- H2O [cytosol] + ATP [cytosol] + butanesulfonate [periplasm] → Phosphate [cytosol] + butanesulfonate [cytosol] + ADP [cytosol] + H+ [cytosol]. butanesulfonate transport via ABC system (periplasm), encoded by (ssuB [b0933]) and (ssuA [b0936]) and (ssuC [b0934]) or (tauC [b0367]) and (tauA [b0365]) and (tauB [b0366]).
- Butyrate (n-C4:0) [periplasm] + H+ [periplasm] ⇌ H+ [cytosol] + Butyrate (n-C4:0) [cytosol]. Butyrate transport via proton symport, reversible (periplasm), encoded by atoE [b2223].
- H2O [cytosol] + Cobinamide [periplasm] + ATP [cytosol] → Phosphate [cytosol] + ADP [cytosol] + H+ [cytosol] + Cobinamide [cytosol]. Cobinamide transport via ABC system (uptake, periplasm) (EC 3.6.3.33), encoded by (btuD [b1709]) and (btuF [b0158]) and (btuC [b1711]).
- Cob(I)alamin [periplasm] + H2O [cytosol] + ATP [cytosol] → Phosphate [cytosol] + ADP [cytosol] + Cob(I)alamin [cytosol] + H+ [cytosol]. Cob(1)alamin transport via ABC system (periplasm) (EC 3.6.3.33), encoded by (btuD [b1709]) and (btuF [b0158]) and (btuC [b1711]).
- H2O [cytosol] + Cys-Gly [periplasm] + ATP [cytosol] → Phosphate [cytosol] + ADP [cytosol] + Cys-Gly [cytosol] + H+ [cytosol]. L-Cysteinylglycine (Cys-Gly) transport via ABC system (periplasm), encoded by (dppB [b3543]) and (dppF [b3540]) and (dppD [b3541]) and (dppC [b3542]) and (dppA [b3544]).
- H2O [cytosol] + Choline [periplasm] + ATP [cytosol] → Choline [cytosol] + Phosphate [cytosol] + ADP [cytosol] + H+ [cytosol]. choline transport via ABC system (periplasm), encoded by (yehY [b2130]) and (osmF [b2131]) and (yehW [b2128]) and (yehX [b2129]).
- Choline [periplasm] + H+ [periplasm] → Choline [cytosol] + H+ [cytosol]. choline transport via proton symport (periplasm), encoded by (betT [b0314]) or (yeaV [b1801]).
- CO2 [periplasm] ⇌ CO2 [cytosol]. CO2 transporter via diffusion (periplasm), spontaneous (no gene).
- H2O [cytosol] + ATP [cytosol] + coprogen [periplasm] → Phosphate [cytosol] + coprogen [cytosol] + ADP [cytosol] + H+ [cytosol]. coprogen transport via ABC system (periplasm), encoded by (fhuD [b0152]) and (fhuB [b0153]) and (fhuC [b0151]).
- H2O [cytosol] + ATP [cytosol] + L-Carnitine [periplasm] → Phosphate [cytosol] + ADP [cytosol] + H+ [cytosol] + L-Carnitine [cytosol]. L-carnitine transport via ABC system (periplasm), encoded by (proV [b2677]) and (proX [b2679]) and (proW [b2678]).
- L-Carnitine [periplasm] + H+ [periplasm] ⇌ H+ [cytosol] + L-Carnitine [cytosol]. L-carnitine outward transport (H+ antiport), encoded by proP [b4111].
- L-Carnitine [periplasm] + gamma-butyrobetaine [cytosol] → L-Carnitine [cytosol] + gamma-butyrobetaine [periplasm]. Carnitine/butyrobetaine antiporter (periplasm), encoded by caiT [b0040].
- H+ [periplasm] + Cytosine [periplasm] → Cytosine [cytosol] + H+ [cytosol]. cytosine transport in via proton symport (periplasm), encoded by codB [b0336].
- H2O [cytosol] + ATP [cytosol] + crotonobetaine [periplasm] → crotonobetaine [cytosol] + Phosphate [cytosol] + ADP [cytosol] + H+ [cytosol]. crotonobetaine transport via ABC system (periplasm), encoded by (proX [b2679]) and (proV [b2677]) and (proW [b2678]).
- crotonobetaine [periplasm] + H+ [periplasm] ⇌ H+ [cytosol] + crotonobetaine [cytosol]. cronobetaine outward transport (H+ antiport), encoded by proP [b4111].
- H+ [periplasm] + Cyanate [periplasm] → H+ [cytosol] + Cyanate [cytosol]. Cyanate transport via proton symport (periplasm), encoded by cynX [b0341].
- H2O [cytosol] + ATP [cytosol] + D-Cysteine [periplasm] → Phosphate [cytosol] + ADP [cytosol] + D-Cysteine [cytosol] + H+ [cytosol]. D-cysteine uptake via ABC system (periplasm), no gene assigned.
- Cytidine [periplasm] + H+ [periplasm] → H+ [cytosol] + Cytidine [cytosol]. cytidine transport in via proton symport (periplasm), encoded by (nupG [b2964]) or (nupC [b2393]).
- Deoxyadenosine [periplasm] + H+ [periplasm] → Deoxyadenosine [cytosol] + H+ [cytosol]. deoxyadenosine transport in via proton symport (periplasm), encoded by (nupC [b2393]) or (nupG [b2964]).
- D-Alanine [periplasm] + H+ [periplasm] → D-Alanine [cytosol] + H+ [cytosol]. D-alanine transport in via proton symport (periplasm), encoded by cycA [b4208].
- H2O [cytosol] + ATP [cytosol] + meso-2,6-Diaminoheptanedioate [periplasm] → Phosphate [cytosol] + meso-2,6-Diaminoheptanedioate [cytosol] + ADP [cytosol] + H+ [cytosol]. M-diaminopimelic acid ABC transport (periplasm), no gene assigned.
- H+ [periplasm] + Deoxycytidine [periplasm] → H+ [cytosol] + Deoxycytidine [cytosol]. deoxycytidine transport in via proton symport (periplasm), encoded by (nupG [b2964]) or (nupC [b2393]).
- 2-Dehydro-3-deoxy-D-gluconate [periplasm] + H+ [periplasm] ⇌ H+ [cytosol] + 2-Dehydro-3-deoxy-D-gluconate [cytosol]. _2-dehydro-3-deoxy-D-gluconate transport via proton symport, reversible (periplasm), encoded by kdgT [b3909].
- Deoxyguanosine [periplasm] + H+ [periplasm] → Deoxyguanosine [cytosol] + H+ [cytosol]. deoxyguanosine transport in via proton symport (periplasm), encoded by nupG [b2964].
- Dihydroxyacetone [periplasm] ⇌ Dihydroxyacetone [cytosol]. Dihydroxyacetone transport via facilitated diffusion (periplasm), no gene assigned.
- H+ [periplasm] + Deoxyinosine [periplasm] → H+ [cytosol] + Deoxyinosine [cytosol]. deoxyinosine transport in via proton symport (periplasm), encoded by nupG [b2964].
- H+ [periplasm] + D-Serine [periplasm] → D-Serine [cytosol] + H+ [cytosol]. D-serine transport in via proton symport (periplasm), encoded by cycA [b4208].
- H+ [periplasm] + Deoxyuridine [periplasm] → Deoxyuridine [cytosol] + H+ [cytosol]. deoxyuridine transport in via proton symport (periplasm), encoded by (nupC [b2393]) or (nupG [b2964]).
- H+ [periplasm] + D-Lactate [periplasm] ⇌ D-Lactate [cytosol] + H+ [cytosol]. D-lactate transport via proton symport (periplasm), encoded by (lldP [b3603]) or (glcA [b2975]).
- H+ [periplasm] + Ethanolamine [periplasm] → Ethanolamine [cytosol] + H+ [cytosol]. ethanolamine transport in via proton symport, no gene assigned.
- H2O [cytosol] + ATP [cytosol] + ethanesulfonate [periplasm] → Phosphate [cytosol] + ADP [cytosol] + H+ [cytosol] + ethanesulfonate [cytosol]. ethanesulfonate transport via ABC system (periplasm), encoded by (ssuB [b0933]) and (ssuA [b0936]) and (ssuC [b0934]).
- H+ [periplasm] + Ethanol [periplasm] ⇌ H+ [cytosol] + Ethanol [cytosol]. ethanol reversible transport via proton symport (periplasm), no gene assigned.
- 2 Phosphate [cytosol] + D-Fructose 6-phosphate [periplasm] → 2 Phosphate [periplasm] + D-Fructose 6-phosphate [cytosol]. Fructose-6-phosphate transport via phosphate antiport (periplasm), encoded by uhpT [b3666].
- Formaldehyde [periplasm] ⇌ Formaldehyde [cytosol]. formaldehyde transport via diffusion (periplasm), spontaneous (no gene).
- H+ [periplasm] + Enterochelin [cytosol] → H+ [cytosol] + Enterochelin [periplasm]. enterochelin transport (secretion), encoded by entS [b0591].
- H+ [periplasm] + fructoselysine [periplasm] → H+ [cytosol] + fructoselysine [cytosol]. Fructoselysine transport via proton symport (periplasm), encoded by frlA [b3370].
- D-Fructuronate [periplasm] + H+ [periplasm] ⇌ D-Fructuronate [cytosol] + H+ [cytosol]. D-fructuronate transport via proton symport, reversible (periplasm), encoded by gntP [b4321].
- Phosphoenolpyruvate [cytosol] + D-Fructose [periplasm] → Pyruvate [cytosol] + D-Fructose 6-phosphate [cytosol]. Fructose transport via PEP:Pyr PTS (f6p generating) (periplasm), encoded by (ptsH [b2415]) and (ptsI [b2416]) and (manY [b1818]) and (manX [b1817]) and (manZ [b1819]).
- Phosphoenolpyruvate [cytosol] + D-Fructose [periplasm] → Pyruvate [cytosol] + D-Fructose 1-phosphate [cytosol]. D-fructose transport via PEP:Pyr PTS (periplasm), encoded by (ptsH [b2415]) and (ptsI [b2416]) and (fruA [b2167]) and (fruB [b2169]).
- Fumarate [periplasm] + 2 H+ [periplasm] → 2 H+ [cytosol] + Fumarate [cytosol]. Fumarate transport via proton symport (2 H) (periplasm), encoded by dctA [b3528]. Closed in the default model.
- Succinate [cytosol] + Fumarate [periplasm] ⇌ Succinate [periplasm] + Fumarate [cytosol]. succinate:fumarate antiporter (periplasm), encoded by (dcuA [b4138]) or (dcuC [b0621]) or (dcuB [b4123]).
- 2 H+ [periplasm] + Succinate [periplasm] → Succinate [cytosol] + 2 H+ [cytosol]. succinate transport via proton symport (2 H) (periplasm), encoded by dctA [b3528]. Closed in the default model.
- Succinate [cytosol] + Citrate [periplasm] → Succinate [periplasm] + Citrate [cytosol]. Citrate transport via succinate antiport (periplasm), encoded by citT [b0612].
- Succinate [periplasm] + 3 H+ [periplasm] → Succinate [cytosol] + 3 H+ [cytosol]. Succintate transport via proton symport (3 H) (periplasm), encoded by (dcuA [b4138]) or (dcuB [b4123]).
- Succinate [cytosol] + H+ [periplasm] → Succinate [periplasm] + H+ [cytosol]. succinate transport out via proton antiport (periplasm), no gene assigned.
- Succinate [cytosol] + L-tartrate [periplasm] ⇌ L-tartrate [cytosol] + Succinate [periplasm]. Tartrate/succinate antiporter (periplasm), encoded by ttdT [b3063].
- 3 H+ [periplasm] + Fumarate [periplasm] → Fumarate [cytosol] + 3 H+ [cytosol]. Fumarate transport via proton symport (3 H) (periplasm), encoded by (dcuA [b4138]) or (dcuC [b0621]) or (dcuB [b4123]).
- H2O [cytosol] + ATP [cytosol] + sn-Glycero-3-phosphocholine [periplasm] → sn-Glycero-3-phosphocholine [cytosol] + Phosphate [cytosol] + ADP [cytosol] + H+ [cytosol]. sn-glycerol-3-phosphocholine transport via ABC system (periplasm), encoded by (ugpB [b3453]) and (ugpE [b3451]) and (ugpA [b3452]) and (ugpC [b3450]).
- H2O [cytosol] + ATP [cytosol] + sn-Glycero-3-phosphoethanolamine [periplasm] → Phosphate [cytosol] + ADP [cytosol] + sn-Glycero-3-phosphoethanolamine [cytosol] + H+ [cytosol]. sn-glycerol-3-phosphoethanolamine transport via ABC system (periplasm), encoded by (ugpB [b3453]) and (ugpE [b3451]) and (ugpA [b3452]) and (ugpC [b3450]).
- H2O [cytosol] + Glycerophosphoglycerol [periplasm] + ATP [cytosol] → Phosphate [cytosol] + ADP [cytosol] + Glycerophosphoglycerol [cytosol] + H+ [cytosol]. sn-glycerol-3-phosphoglycerol transport via ABC system (periplasm), encoded by (ugpB [b3453]) and (ugpE [b3451]) and (ugpA [b3452]) and (ugpC [b3450]).
- H2O [cytosol] + sn-Glycero-3-phospho-1-inositol [periplasm] + ATP [cytosol] → Phosphate [cytosol] + sn-Glycero-3-phospho-1-inositol [cytosol] + ADP [cytosol] + H+ [cytosol]. sn-glycerol-3-phosphoethanolamine transport via ABC system (periplasm), encoded by (ugpB [b3453]) and (ugpE [b3451]) and (ugpA [b3452]) and (ugpC [b3450]).
- H2O [cytosol] + ATP [cytosol] + Glycerophosphoserine [periplasm] → Phosphate [cytosol] + Glycerophosphoserine [cytosol] + ADP [cytosol] + H+ [cytosol]. sn-glycerol-3-phosphoserine transport via ABC system (periplasm), encoded by (ugpB [b3453]) and (ugpE [b3451]) and (ugpA [b3452]) and (ugpC [b3450]).
- 2 Phosphate [cytosol] + D-Glucose 6-phosphate [periplasm] → 2 Phosphate [periplasm] + D-Glucose 6-phosphate [cytosol]. Glucose-6-phosphate transport via phosphate antiport (periplasm), encoded by uhpT [b3666].
- L-Galactonate [periplasm] + H+ [periplasm] → H+ [cytosol] + L-Galactonate [cytosol]. L-galactonate transport via proton symport (periplasm), encoded by lgoT [b4356].
- D-Galactonate [periplasm] + H+ [periplasm] → D-Galactonate [cytosol] + H+ [cytosol]. D-galactonate transport via proton symport (periplasm), encoded by dgoT [b3691].
- D-Galactarate [periplasm] + H+ [periplasm] ⇌ D-Galactarate [cytosol] + H+ [cytosol]. D-galactarte transport via proton symport, reversible (periplasm), encoded by (garP [b3127]) or (gudP [b2789]).
- Galactitol [periplasm] + Phosphoenolpyruvate [cytosol] → Pyruvate [cytosol] + Galactitol 1-phosphate [cytosol]. Galactitol transport via PEP:Pyr PTS (periplasm), encoded by (gatA [b2094]) and (ptsH [b2415]) and (gatC [b2092]) and (ptsI [b2416]) and (gatB [b2093]). Closed in the default model.
- H+ [periplasm] + D-Galacturonate [periplasm] ⇌ H+ [cytosol] + D-Galacturonate [cytosol]. D-galacturonate transport via proton symport, reversible (periplasm), encoded by exuT [b3093].
- H2O [cytosol] + D-Galactose [periplasm] + ATP [cytosol] → Phosphate [cytosol] + ADP [cytosol] + H+ [cytosol] + D-Galactose [cytosol]. D-galactose transport via ABC system (periplasm) (EC 3.6.3.17), encoded by (mglC [b2148]) and (mglB [b2150]) and (mglA [b2149]).
- H+ [periplasm] + D-Galactose [periplasm] → H+ [cytosol] + D-Galactose [cytosol]. D-galactose transport in via proton symport (periplasm), encoded by galP [b2943].
- D-Glucosamine 6-phosphate [periplasm] + 2 Phosphate [cytosol] → D-Glucosamine 6-phosphate [cytosol] + 2 Phosphate [periplasm]. D-Glucosamine 6-phosphate transport via phosphate antiport (periplasm), encoded by uhpT [b3666].
- Phosphoenolpyruvate [cytosol] + D-Glucosamine [periplasm] → D-Glucosamine 6-phosphate [cytosol] + Pyruvate [cytosol]. D-glucosamine transport via PEP:Pyr PTS (periplasm), encoded by (ptsH [b2415]) and (ptsI [b2416]) and (manY [b1818]) and (manX [b1817]) and (manZ [b1819]).
- H+ [periplasm] + D-Gluconate [periplasm] ⇌ D-Gluconate [cytosol] + H+ [cytosol]. D-gluconate transport via proton symport, reversible (periplasm), encoded by (gntU [b4476]) or (gntT [b3415]) or (gntP [b4321]) or (idnT [b4265]).
- D-Glucarate [periplasm] + H+ [periplasm] ⇌ H+ [cytosol] + D-Glucarate [cytosol]. D-glucarate transport via proton symport, reversible (periplasm), encoded by (garP [b3127]) or (gudP [b2789]).
- H+ [periplasm] + D-Glucuronate [periplasm] ⇌ H+ [cytosol] + D-Glucuronate [cytosol]. D-glucuronate transport via proton symport, reversible (periplasm), encoded by (kdgT [b3909]) or (exuT [b3093]).
- H2O [cytosol] + ATP [cytosol] + D-Glucose [periplasm] → Phosphate [cytosol] + ADP [cytosol] + D-Glucose [cytosol] + H+ [cytosol]. D-glucose transport via ABC system (periplasm) (EC 3.6.3.17), encoded by (mglC [b2148]) and (mglB [b2150]) and (mglA [b2149]).
- Phosphoenolpyruvate [cytosol] + D-Glucose [periplasm] → Pyruvate [cytosol] + D-Glucose 6-phosphate [cytosol]. D-glucose transport via PEP:Pyr PTS (periplasm), encoded by (ptsH [b2415]) and (crr [b2417]) and (ptsI [b2416]) and (ptsG [b1101]) or (ptsH [b2415]) and (malX [b1621]) and (crr [b2417]) and (ptsI [b2416]) or (ptsH [b2415]) and (ptsI [b2416]) and (manY [b1818]) and (manX [b1817]) and (manZ [b1819]).
- H+ [periplasm] + D-Glucose [periplasm] → H+ [cytosol] + D-Glucose [cytosol]. D-glucose transport in via proton symport (periplasm), encoded by galP [b2943].
- H2O [cytosol] + L-Glutamine [periplasm] + ATP [cytosol] → Phosphate [cytosol] + L-Glutamine [cytosol] + ADP [cytosol] + H+ [cytosol]. L-glutamine transport via ABC system (periplasm) (EC 3.6.3.21), encoded by (glnP [b0810]) and (glnH [b0811]) and (glnQ [b0809]).
- L-Glutamate [periplasm] + H+ [periplasm] ⇌ L-Glutamate [cytosol] + H+ [cytosol]. L-glutamate transport via proton symport, reversible (periplasm), encoded by gltP [b4077].
- 4-Aminobutanoate [cytosol] + L-Glutamate [periplasm] ⇌ 4-Aminobutanoate [periplasm] + L-Glutamate [cytosol]. _4-aminobutyrate/glutamate antiport (periplasm), encoded by gadC [b1492].
- 4-Aminobutanoate [periplasm] + H+ [periplasm] → 4-Aminobutanoate [cytosol] + H+ [cytosol]. _4-aminobutyrate transport in via proton symport (periplasm), encoded by gabP [b2663].
- L-Glutamate [periplasm] + Sodium [periplasm] → L-Glutamate [cytosol] + Sodium [cytosol]. Na+/glutamate symport (periplasm), encoded by gltS [b3653].
- D-Glyceraldehyde [periplasm] ⇌ D-Glyceraldehyde [cytosol]. Glyceraldehyde facilitated diffusion (periplasm), encoded by glpF [b3927].
- H2O [cytosol] + Glycine betaine [periplasm] + ATP [cytosol] → Glycine betaine [cytosol] + Phosphate [cytosol] + ADP [cytosol] + H+ [cytosol]. Glycine betaine transport via ABC system (periplasm), encoded by (yehW [b2128]) and (yehY [b2130]) and (osmF [b2131]) and (yehX [b2129]).
- H+ [periplasm] + Glycine betaine [periplasm] → Glycine betaine [cytosol] + H+ [cytosol]. Glycine betaine transport via proton symport (periplasm), encoded by yeaV [b1801].
- H2O [cytosol] + Glycerol 3-phosphate [periplasm] + ATP [cytosol] → Phosphate [cytosol] + ADP [cytosol] + H+ [cytosol] + Glycerol 3-phosphate [cytosol]. sn-Glycerol 3-phosphate transport via ABC system (periplasm) (EC 3.6.3.20), encoded by (ugpB [b3453]) and (ugpE [b3451]) and (ugpA [b3452]) and (ugpC [b3450]).
- Glycerol 3-phosphate [periplasm] + Phosphate [cytosol] → Glycerol 3-phosphate [cytosol] + Phosphate [periplasm]. Glycerol-3-phosphate : phosphate antiporter (periplasm), encoded by glpT [b2240].
- H+ [periplasm] + (R)-Glycerate [periplasm] ⇌ H+ [cytosol] + (R)-Glycerate [cytosol]. D-glycerate transport via proton symport, reversible (periplasm), encoded by (garP [b3127]) or (gudP [b2789]).
- Glycolate [periplasm] + H+ [periplasm] ⇌ H+ [cytosol] + Glycolate [cytosol]. glycolate transport via proton symport, reversible (periplasm), encoded by (lldP [b3603]) or (glcA [b2975]).
- Glycolate [periplasm] + Sodium [periplasm] → Sodium [cytosol] + Glycolate [cytosol]. glycolate transport via sodium symport (periplasm), encoded by actP [b4067].
- Glycerol [cytosol] ⇌ Glycerol [periplasm]. glycerol transport via channel (periplasm), encoded by (spontaneous) or (glpF [b3927]).
- H+ [periplasm] + Glycine [periplasm] → H+ [cytosol] + Glycine [cytosol]. glycine transport in via proton symport (periplasm), encoded by (yeaV [b1801]) or (cycA [b4208]).
- Glycine [periplasm] + Sodium [periplasm] → Sodium [cytosol] + Glycine [cytosol]. glycine transport in via sodium symport (periplasm), encoded by yaaJ [b0007].
- H+ [periplasm] + Guanosine [periplasm] → Guanosine [cytosol] + H+ [cytosol]. guanosine transport in via proton symport (periplasm), encoded by nupG [b2964].
- Guanine [periplasm] + H+ [periplasm] → Guanine [cytosol] + H+ [cytosol]. guanine transport in via proton symport (periplasm), encoded by xanP [b3654].
- Guanine [periplasm] ⇌ Guanine [cytosol]. Guanine transport via diffusion (periplasm), no gene assigned.
- H2O [periplasm] ⇌ H2O [cytosol]. H2O transport via diffusion (periplasm), encoded by (spontaneous) or (aqpZ [b0875]).
- Hydrogen sulfide [cytosol] → Hydrogen sulfide [periplasm]. h2s transport (periplasm), spontaneous (no gene).
- H2 [periplasm] ⇌ H2 [cytosol]. hydrogen transport diffusion (periplasm), spontaneous (no gene).
- H+ [periplasm] + 3-hydroxycinnamic acid [periplasm] ⇌ 3-hydroxycinnamic acid [cytosol] + H+ [cytosol]. _3-hydroxycinnamic acid transport via proton symport, reversible (periplasm), encoded by mhpT [b0353].
- Hexanoate (n-C6:0) [periplasm] + H+ [periplasm] ⇌ H+ [cytosol] + Hexanoate (n-C6:0) [cytosol]. hexanoate transport via proton symport, reversible (periplasm), encoded by atoE [b2223].
- L-Histidine [periplasm] + H2O [cytosol] + ATP [cytosol] → Phosphate [cytosol] + L-Histidine [cytosol] + ADP [cytosol] + H+ [cytosol]. L-histidine transport via ABC system (periplasm) (EC 3.6.3.21), encoded by (hisJ [b2309]) and (hisQ [b2308]) and (hisM [b2307]) and (hisP [b2306]).

Subsystem: Transport, Inner Membrane